Pathway: Microbial metabolism in diverse environments - Sphingosinicella sp. BN140058 (part 1 of 2)
KEGG pathway sphs01120
Organism: Sphingosinicella sp. BN140058 (Prokaryotes > Bacteria > Alphaproteobacteria > Sphingosinicella)
Genes are placed on KEGG's reference pathway by orthology. The organism may not use every step.
Only part of this genome's gene assignments is listed here.
Class: Pathway map

Pentose phosphate pathway (Pentose phosphate cycle) (module M00004, complete in this genome):
Step 1: beta-D-Glucose 6-phosphate <=> D-Glucono-1,5-lactone 6-phosphate. beta-D-Glucose 6-phosphate + NADP+ <=> D-Glucono-1,5-lactone 6-phosphate + NADPH + H+ (R02736, EC 1.1.1.363, 1.1.1.49). Catalysed by glucose-6-phosphate 1-dehydrogenase: zwf (ETR14_25235). Alternatively: beta-D-Glucose 6-phosphate + NAD+ <=> D-Glucono-1,5-lactone 6-phosphate + NADH + H+ (R10907, EC 1.1.1.363). Catalysed by glucose-6-phosphate 1-dehydrogenase: zwf.
Step 2: D-Glucono-1,5-lactone 6-phosphate <=> 6-Phospho-D-gluconate. D-Glucono-1,5-lactone 6-phosphate + H2O <=> 6-Phospho-D-gluconate (R02035, EC 3.1.1.31). Catalysed by 6-phosphogluconolactonase: pgl (ETR14_20125).
Step 3: 6-Phospho-D-gluconate <=> D-Ribulose 5-phosphate. 6-Phospho-D-gluconate + NADP+ <=> D-Ribulose 5-phosphate + CO2 + NADPH + H+ (R01528, EC 1.1.1.44). Catalysed by 6-phosphogluconate dehydrogenase: gnd (ETR14_06900). Alternatively: 6-Phospho-D-gluconate + NAD+ <=> D-Ribulose 5-phosphate + CO2 + NADH + H+ (R10221, EC 1.1.1.343). Catalysed by 6-phosphogluconate dehydrogenase: gnd.
Step 4: D-Ribulose 5-phosphate <=> D-Xylulose 5-phosphate (R01529, EC 5.1.3.1). Catalysed by ribulose-phosphate 3-epimerase: ETR14_10750.
Step 5: From the product of step 3: D-Ribulose 5-phosphate <=> D-Ribose 5-phosphate. D-Ribose 5-phosphate <=> D-Ribulose 5-phosphate (R01056, EC 5.3.1.6). Catalysed by ribose 5-phosphate isomerase A: rpiA (ETR14_06905); ribose 5-phosphate isomerase B: rpiB (ETR14_25550).
Step 6: D-Ribose 5-phosphate + D-Xylulose 5-phosphate <=> Sedoheptulose 7-phosphate + D-Glyceraldehyde 3-phosphate. Sedoheptulose 7-phosphate + D-Glyceraldehyde 3-phosphate <=> D-Ribose 5-phosphate + D-Xylulose 5-phosphate (R01641, EC 2.2.1.1). Catalysed by transketolase: tkt (ETR14_22475).
Step 7: Sedoheptulose 7-phosphate + D-Glyceraldehyde 3-phosphate <=> D-Erythrose 4-phosphate + D-Fructose 6-phosphate (R08575, EC 2.2.1.2). Catalysed by transaldolase: fsa (ETR14_02455).
Step 8: D-Erythrose 4-phosphate + D-Xylulose 5-phosphate <=> D-Fructose 6-phosphate + D-Glyceraldehyde 3-phosphate. D-Fructose 6-phosphate + D-Glyceraldehyde 3-phosphate <=> D-Erythrose 4-phosphate + D-Xylulose 5-phosphate (R01067, EC 2.2.1.1). Catalysed by transketolase: tkt.
Step 9: D-Fructose 6-phosphate <=> alpha-D-Glucose 6-phosphate. alpha-D-Glucose 6-phosphate <=> D-Fructose 6-phosphate (R13199, EC 5.3.1.9). Catalysed by glucose-6-phosphate isomerase: ETR14_20760.
Step 10: alpha-D-Glucose 6-phosphate <=> beta-D-Glucose 6-phosphate (R02739, EC 5.3.1.9). Catalysed by glucose-6-phosphate isomerase: ETR14_20760.

Entner-Doudoroff pathway, glucose-6P => glyceraldehyde-3P + pyruvate (module M00008, complete in this genome):
Step 1: beta-D-Glucose 6-phosphate <=> D-Glucono-1,5-lactone 6-phosphate. Reaction R02736 (zwf), as in step 1 of module M00004.
Step 2: D-Glucono-1,5-lactone 6-phosphate <=> 6-Phospho-D-gluconate. Reaction R02035 (pgl), as in step 2 of module M00004.
Step 3: 6-Phospho-D-gluconate <=> 2-Dehydro-3-deoxy-6-phospho-D-gluconate. 6-Phospho-D-gluconate <=> 2-Dehydro-3-deoxy-6-phospho-D-gluconate + H2O (R02036, EC 4.2.1.12). Catalysed by phosphogluconate dehydratase: ETR14_25240.
Step 4: 2-Dehydro-3-deoxy-6-phospho-D-gluconate <=> D-Glyceraldehyde 3-phosphate + Pyruvate (R05605, EC 4.1.2.14). Catalysed by 2-dehydro-3-deoxyphosphogluconate aldolase / (4S)-4-hydroxy-2-oxoglutarate aldolase: eda (ETR14_05370).

Assimilatory sulfate reduction, sulfate => H2S (module M00176, complete in this genome):
Step 1: Sulfate <=> Adenylyl sulfate. ATP + Sulfate <=> Diphosphate + Adenylyl sulfate (R00529, EC 2.7.7.4). Catalysed by bifunctional enzyme CysN/CysC: cysC (ETR14_09775), cysN (ETR14_17095); sulfate adenylyltransferase subunit 1: cysN (ETR14_12710); sulfate adenylyltransferase subunit 2: cysD (ETR14_09780), cysD (ETR14_12705), cysD (ETR14_17100).
Step 2: Adenylyl sulfate <=> 3'-Phosphoadenylyl sulfate. ATP + Adenylyl sulfate <=> ADP + 3'-Phosphoadenylyl sulfate (R00509, EC 2.7.1.25). Catalysed by bifunctional enzyme CysN/CysC: cysC, cysN.
Step 3: 3'-Phosphoadenylyl sulfate <=> Sulfite. Thioredoxin + 3'-Phosphoadenylyl sulfate <=> Thioredoxin disulfide + Sulfite + Adenosine 3',5'-bisphosphate (R02021, EC 1.8.4.8). Catalysed by phosphoadenosine phosphosulfate reductase: ETR14_12695.
Step 4: Sulfite <=> Hydrogen sulfide. Hydrogen sulfide + 3 NADP+ + 3 H2O <=> Sulfite + 3 NADPH + 3 H+ (R00858, EC 1.8.1.2). Catalysed by sulfite reductase (NADPH) flavoprotein alpha-component: ETR14_12715; sulfite reductase (NADPH) hemoprotein beta-component: cysI (ETR14_12720).

Assimilatory nitrate reduction, nitrate => ammonia (module M00531, complete in this genome):
Step 1: Nitrate <=> Nitrite. Nitrite + Acceptor + H2O <=> Nitrate + Reduced acceptor (R00798, EC 1.7.99.-). Catalysed by assimilatory nitrate reductase catalytic subunit: ETR14_14100.
Step 2: Nitrite <=> Ammonia. Ammonia + 3 NAD+ + 2 H2O <=> Nitrite + 3 NADH + 3 H+ (R00787, EC 1.7.1.4). Catalysed by nitrite reductase [NAD(P)H] small subunit: nirD (ETR14_07785); nitrite reductase [NAD(P)H] large subunit: ETR14_07780, ETR14_14095. Alternatively: Ammonia + 3 NADP+ + 2 H2O <=> Nitrite + 3 NADPH + 3 H+ (R00789, EC 1.7.1.4). Catalysed by nitrite reductase [NAD(P)H] small subunit: nirD; nitrite reductase [NAD(P)H] large subunit: ETR14_07780, ETR14_14095.

CAM (Crassulacean acid metabolism), dark (module M00168, complete in this genome):
Step 1: Phosphoenolpyruvate + CO2 <=> Oxaloacetate. Orthophosphate + Oxaloacetate <=> H2O + Phosphoenolpyruvate + CO2 (R00345, EC 4.1.1.31). Catalysed by phosphoenolpyruvate carboxylase: ETR14_10225.
Step 2: Oxaloacetate <=> (S)-Malate. (S)-Malate + NAD+ <=> Oxaloacetate + NADH + H+ (R00342, EC 1.1.1.37). Catalysed by malate dehydrogenase: mdh (ETR14_14975).

CAM (Crassulacean acid metabolism), light (module M00169, complete in this genome):
Step 1: (S)-Malate <=> Pyruvate + CO2. (S)-Malate + NADP+ <=> Pyruvate + CO2 + NADPH + H+ (R00216, EC 1.1.1.40). Catalysed by malate dehydrogenase (oxaloacetate-decarboxylating)(NADP+): ETR14_11225.
Step 2: Pyruvate <=> Phosphoenolpyruvate. ATP + Pyruvate + Orthophosphate <=> AMP + Phosphoenolpyruvate + Diphosphate (R00206, EC 2.7.9.1). Catalysed by pyruvate, orthophosphate dikinase: ETR14_25840.

Reductive pentose phosphate cycle (Calvin cycle) (module M00165, partly present):
Step 1: CO2 + D-Ribulose 1,5-bisphosphate <=> 3-Phospho-D-glycerate. Reaction R00024.
Step 2: 3-Phospho-D-glycerate <=> 3-Phospho-D-glyceroyl phosphate. ATP + 3-Phospho-D-glycerate <=> ADP + 3-Phospho-D-glyceroyl phosphate (R01512, EC 2.7.2.3). Catalysed by phosphoglycerate kinase: ETR14_22485.
Step 3: 3-Phospho-D-glyceroyl phosphate <=> D-Glyceraldehyde 3-phosphate. D-Glyceraldehyde 3-phosphate + Orthophosphate + NAD+ <=> 3-Phospho-D-glyceroyl phosphate + NADH + H+ (R01061, EC 1.2.1.12). Catalysed by glyceraldehyde 3-phosphate dehydrogenase (phosphorylating): gap (ETR14_22480).
Step 4: D-Glyceraldehyde 3-phosphate <=> Glycerone phosphate (R01015, EC 5.3.1.1). Catalysed by triosephosphate isomerase (TIM): ETR14_23130.
Step 5: D-Glyceraldehyde 3-phosphate + Glycerone phosphate <=> D-Fructose 1,6-bisphosphate. D-Fructose 1,6-bisphosphate <=> Glycerone phosphate + D-Glyceraldehyde 3-phosphate (R01068, EC 4.1.2.13). Catalysed by fructose-bisphosphate aldolase, class I: ETR14_22490.
Step 6: D-Fructose 1,6-bisphosphate <=> D-Fructose 6-phosphate. D-Fructose 1,6-bisphosphate + H2O <=> D-Fructose 6-phosphate + Orthophosphate (R00762, EC 3.1.3.11). Catalysed by fructose-1,6-bisphosphatase II / sedoheptulose-1,7-bisphosphatase: glpX (ETR14_06155).
Step 7: D-Fructose 6-phosphate + D-Glyceraldehyde 3-phosphate <=> D-Erythrose 4-phosphate + D-Xylulose 5-phosphate. Reaction R01067 (tkt), as in step 8 of module M00004.
Step 8: D-Erythrose 4-phosphate + Glycerone phosphate <=> Sedoheptulose 1,7-bisphosphate. Sedoheptulose 1,7-bisphosphate <=> Glycerone phosphate + D-Erythrose 4-phosphate (R01829, EC 4.1.2.13). Catalysed by fructose-bisphosphate aldolase, class I: ETR14_22490.
Step 9: From the product of step 7: D-Erythrose 4-phosphate + D-Fructose 6-phosphate <=> Sedoheptulose 7-phosphate + D-Glyceraldehyde 3-phosphate. Reaction R08575 (fsa), as in step 7 of module M00004.
Step 10: From the product of step 8: Sedoheptulose 1,7-bisphosphate <=> Sedoheptulose 7-phosphate. Sedoheptulose 1,7-bisphosphate + H2O <=> Sedoheptulose 7-phosphate + Orthophosphate (R01845, EC 3.1.3.11, 3.1.3.37). Catalysed by fructose-1,6-bisphosphatase II / sedoheptulose-1,7-bisphosphatase: glpX.
Step 11: Sedoheptulose 7-phosphate + D-Glyceraldehyde 3-phosphate <=> D-Ribose 5-phosphate + D-Xylulose 5-phosphate. Reaction R01641 (tkt), as in step 6 of module M00004.
Step 12: D-Ribose 5-phosphate <=> D-Ribulose 5-phosphate. Reaction R01056 (rpiA, rpiB), as in step 5 of module M00004.
Step 13: From the product of step 11: D-Xylulose 5-phosphate <=> D-Ribulose 5-phosphate. Reaction R01529 (ETR14_10750), as in step 4 of module M00004.
Step 14: D-Ribulose 5-phosphate <=> D-Ribulose 1,5-bisphosphate. Reaction R01523.

Reductive citrate cycle (Arnon-Buchanan cycle) (module M00173, partly present):
Step 1: Acetyl-CoA <=> Pyruvate. 2 Reduced ferredoxin + Acetyl-CoA + CO2 + 2 H+ <=> 2 Oxidized ferredoxin + Pyruvate + CoA (R01196, EC 1.2.7.11). Catalysed by 2-oxoglutarate/2-oxoacid ferredoxin oxidoreductase subunit alpha: ETR14_23150; 2-oxoglutarate/2-oxoacid ferredoxin oxidoreductase subunit beta: ETR14_23155.
Step 2: Pyruvate <=> Phosphoenolpyruvate. Reaction R00206 (ETR14_25840), as in step 2 of module M00169.
Step 3: Phosphoenolpyruvate <=> Oxaloacetate. Reaction R00345 (ETR14_10225), as in step 1 of module M00168.
Step 4: Oxaloacetate <=> (S)-Malate. Reaction R00342 (mdh), as in step 2 of module M00168.
Step 5: (S)-Malate <=> Fumarate. (S)-Malate <=> Fumarate + H2O (R01082, EC 4.2.1.2). Catalysed by fumarate hydratase, class II: fumC (ETR14_13050).
Step 6: Fumarate <=> Succinate. Quinone + Succinate <=> Hydroquinone + Fumarate (R02164, EC 1.3.5.1). Catalysed by succinate dehydrogenase flavoprotein subunit: ETR14_14890; succinate dehydrogenase iron-sulfur subunit: ETR14_14995; succinate dehydrogenase cytochrome b subunit: sdhC (ETR14_14880); succinate dehydrogenase membrane anchor subunit: sdhD (ETR14_14885).
Step 7: Succinate <=> Succinyl-CoA. ATP + Succinate + CoA <=> ADP + Orthophosphate + Succinyl-CoA (R00405, EC 6.2.1.5). Catalysed by succinyl-CoA synthetase alpha subunit: sucD (ETR14_14970); succinyl-CoA synthetase beta subunit: ETR14_10875.
Step 8: Succinyl-CoA <=> 2-Oxoglutarate. 2 Reduced ferredoxin + Succinyl-CoA + CO2 + 2 H+ <=> 2 Oxidized ferredoxin + 2-Oxoglutarate + CoA (R01197, EC 1.2.7.11, 1.2.7.3). Catalysed by 2-oxoglutarate/2-oxoacid ferredoxin oxidoreductase subunit alpha: ETR14_23150; 2-oxoglutarate/2-oxoacid ferredoxin oxidoreductase subunit beta: ETR14_23155.
Step 9: 2-Oxoglutarate <=> Isocitrate. Isocitrate + NADP+ <=> 2-Oxoglutarate + CO2 + NADPH + H+ (R00267, EC 1.1.1.42). Catalysed by isocitrate dehydrogenase: ETR14_24805.
Step 10: Isocitrate <=> cis-Aconitate. Isocitrate <=> cis-Aconitate + H2O (R01900, EC 4.2.1.3). Catalysed by aconitate hydratase A / 2-methylisocitrate dehydratase: acnA (ETR14_10320).
Step 11: cis-Aconitate <=> Citrate. Citrate <=> cis-Aconitate + H2O (R01325, EC 4.2.1.3). Catalysed by aconitate hydratase A / 2-methylisocitrate dehydratase: acnA.
Step 12: Citrate <=> (3S)-Citryl-CoA. Reaction R01322.
Step 13: (3S)-Citryl-CoA <=> Oxaloacetate + Acetyl-CoA. Reaction R00354.

Ethylmalonyl pathway (module M00373, partly present):
Step 1: Acetyl-CoA <=> Acetoacetyl-CoA. 2 Acetyl-CoA <=> CoA + Acetoacetyl-CoA (R00238, EC 2.3.1.16, 2.3.1.9). Catalysed by acetyl-CoA C-acetyltransferase: ETR14_00495, ETR14_02570, ETR14_08685, ETR14_21435; acetyl-CoA acyltransferase: ETR14_08685, ETR14_21435, ETR14_16710.
Step 2: Acetoacetyl-CoA <=> (R)-3-Hydroxybutanoyl-CoA. (R)-3-Hydroxybutanoyl-CoA + NADP+ <=> Acetoacetyl-CoA + NADPH + H+ (R01977, EC 1.1.1.36). Catalysed by acetoacetyl-CoA reductase: phbB (ETR14_13540).
Step 3: (R)-3-Hydroxybutanoyl-CoA <=> Crotonoyl-CoA. Reaction R03027.
Step 4: Crotonoyl-CoA <=> (2S)-Ethylmalonyl-CoA. Reaction R09291.
Step 5: (2S)-Ethylmalonyl-CoA <=> (2R)-Ethylmalonyl-CoA (R09979, EC 5.1.99.1). Catalysed by methylmalonyl-CoA/ethylmalonyl-CoA epimerase: mce (ETR14_05870).
Step 6: (2R)-Ethylmalonyl-CoA <=> (2S)-Methylsuccinyl-CoA. Reaction R09292.
Step 7: (2S)-Methylsuccinyl-CoA <=> 2-Methylfumaryl-CoA. Reaction R09293.
Step 8: 2-Methylfumaryl-CoA <=> L-erythro-3-Methylmalyl-CoA. Reaction R05076.
Step 9: L-erythro-3-Methylmalyl-CoA <=> Propanoyl-CoA + Glyoxylate. Reaction R00934.
Step 10: Glyoxylate <=> L-Malyl-CoA. Reaction R00473.
Step 11: L-Malyl-CoA <=> (S)-Malate. L-Malyl-CoA + H2O <=> (S)-Malate + CoA (R10612, EC 3.1.2.30). Catalysed by (3S)-malyl-CoA thioesterase: ETR14_23585.
Step 12: From the product of step 9: Propanoyl-CoA <=> (S)-Methylmalonyl-CoA. ATP + Propanoyl-CoA + HCO3- <=> ADP + Orthophosphate + (S)-Methylmalonyl-CoA (R01859, EC 6.4.1.3). Catalysed by propionyl-CoA carboxylase alpha subunit: ETR14_05885; propionyl-CoA carboxylase beta subunit: ETR14_05855.
Step 13: (S)-Methylmalonyl-CoA <=> (R)-Methylmalonyl-CoA. (R)-Methylmalonyl-CoA <=> (S)-Methylmalonyl-CoA (R02765, EC 5.1.99.1). Catalysed by methylmalonyl-CoA/ethylmalonyl-CoA epimerase: mce.
Step 14: (R)-Methylmalonyl-CoA <=> Succinyl-CoA (R00833, EC 5.4.99.2). Catalysed by methylmalonyl-CoA mutase: ETR14_05875.

Phenylacetate degradation, phenylaxetate => acetyl-CoA/succinyl-CoA (module M00878, partly present):
Step 1: Phenylacetic acid <=> Phenylacetyl-CoA. Reaction R02539.
Step 2: Phenylacetyl-CoA <=> 2-(1,2-Epoxy-1,2-dihydrophenyl)acetyl-CoA. Phenylacetyl-CoA + Oxygen + NADPH + H+ <=> 2-(1,2-Epoxy-1,2-dihydrophenyl)acetyl-CoA + H2O + NADP+ (R09838, EC 1.14.13.149). Catalysed by ring-1,2-phenylacetyl-CoA epoxidase subunit PaaA: ETR14_00255; ring-1,2-phenylacetyl-CoA epoxidase subunit PaaB: ETR14_00250; ring-1,2-phenylacetyl-CoA epoxidase subunit PaaC: paaI (ETR14_00245); ring-1,2-phenylacetyl-CoA epoxidase subunit PaaD: paaJ (ETR14_00240); ring-1,2-phenylacetyl-CoA epoxidase subunit PaaE: paaK (ETR14_00235).
Step 3: 2-(1,2-Epoxy-1,2-dihydrophenyl)acetyl-CoA <=> 2-Oxepin-2(3H)-ylideneacetyl-CoA (R09837, EC 5.3.3.18). Catalysed by 2-(1,2-epoxy-1,2-dihydrophenyl)acetyl-CoA isomerase: ETR14_00265, ETR14_05850.
Step 4: 2-Oxepin-2(3H)-ylideneacetyl-CoA <=> 3-Oxo-5,6-dehydrosuberyl-CoA semialdehyde. 2-Oxepin-2(3H)-ylideneacetyl-CoA + H2O <=> 3-Oxo-5,6-dehydrosuberyl-CoA semialdehyde (R09836, EC 3.3.2.12). Catalysed by oxepin-CoA hydrolase / 3-oxo-5,6-dehydrosuberyl-CoA semialdehyde dehydrogenase: paaZ (ETR14_00270).
Step 5: 3-Oxo-5,6-dehydrosuberyl-CoA semialdehyde <=> 3-Oxo-5,6-dehydrosuberyl-CoA. 3-Oxo-5,6-dehydrosuberyl-CoA semialdehyde + NADP+ + H2O <=> 3-Oxo-5,6-dehydrosuberyl-CoA + NADPH + H+ (R09820, EC 1.2.1.91). Catalysed by oxepin-CoA hydrolase / 3-oxo-5,6-dehydrosuberyl-CoA semialdehyde dehydrogenase: paaZ.
Step 6: 3-Oxo-5,6-dehydrosuberyl-CoA <=> 5-Carboxy-2-pentenoyl-CoA. 3-Oxo-5,6-dehydrosuberyl-CoA + CoA <=> 5-Carboxy-2-pentenoyl-CoA + Acetyl-CoA (R09839, EC 2.3.1.223). Catalysed by 2-(1,2-epoxy-1,2-dihydrophenyl)acetyl-CoA isomerase: ETR14_00265, ETR14_05850.
Step 7: 5-Carboxy-2-pentenoyl-CoA <=> (3S)-3-Hydroxyadipyl-CoA. 5-Carboxy-2-pentenoyl-CoA + H2O <=> (3S)-3-Hydroxyadipyl-CoA (R06942, EC 4.2.1.17). Catalysed by enoyl-CoA hydratase: ETR14_00805.
Step 8: (3S)-3-Hydroxyadipyl-CoA <=> 3-Oxoadipyl-CoA. Reaction R06941.
Step 9: 3-Oxoadipyl-CoA <=> Succinyl-CoA. Succinyl-CoA + Acetyl-CoA <=> CoA + 3-Oxoadipyl-CoA (R00829, EC 2.3.1.16, 2.3.1.174). Catalysed by acetyl-CoA acyltransferase: ETR14_08685, ETR14_21435, ETR14_16710; 3-oxoadipyl-CoA thiolase: pcaF (ETR14_00260).

Formaldehyde assimilation, serine pathway (module M00346, partly present):
Step 1: Glycine <=> L-Serine. 5,10-Methylenetetrahydrofolate + Glycine + H2O <=> Tetrahydrofolate + L-Serine (R00945, EC 2.1.2.1). Catalysed by glycine hydroxymethyltransferase: ETR14_25555.
Step 2: L-Serine <=> Hydroxypyruvate. Reaction R00588.
Step 3: Hydroxypyruvate <=> D-Glycerate. D-Glycerate + NAD+ <=> Hydroxypyruvate + NADH + H+ (R01388, EC 1.1.1.26). Catalysed by glyoxylate reductase: ETR14_00645.
Step 4: D-Glycerate <=> 2-Phospho-D-glycerate. D-Glycerate + ATP <=> 2-Phospho-D-glycerate + ADP (R08572, EC 2.7.1.165). Catalysed by glycerate 2-kinase: ETR14_12080.
Step 5: 2-Phospho-D-glycerate <=> Phosphoenolpyruvate. 2-Phospho-D-glycerate <=> Phosphoenolpyruvate + H2O (R00658, EC 4.2.1.11). Catalysed by enolase 1/2/3: ETR14_24615.
Step 6: Phosphoenolpyruvate <=> Oxaloacetate. Reaction R00345 (ETR14_10225), as in step 1 of module M00168.
Step 7: Oxaloacetate <=> (S)-Malate. Reaction R00342 (mdh), as in step 2 of module M00168.
Step 8: (S)-Malate <=> L-Malyl-CoA. Reaction R01256.
Step 9: L-Malyl-CoA <=> Glyoxylate. Reaction R00473.
Step 10: Glyoxylate <=> Glycine. Reaction R00588.

Galacturonate degradation, bacteria, galacturonate => pyruvate + glyceraldehyde-3P (module M00631, partly present):
Step 1: D-Galacturonate <=> D-Tagaturonate (R01983, EC 5.3.1.12). Catalysed by glucuronate isomerase: uxaC (ETR14_05350).
Step 2: D-Tagaturonate <=> D-Altronate. Reaction R02555.
Step 3: D-Altronate <=> 2-Dehydro-3-deoxy-D-gluconate. D-Altronate <=> 2-Dehydro-3-deoxy-D-gluconate + H2O (R01540, EC 4.2.1.7). Catalysed by altronate hydrolase: ETR14_05360; altronate dehydratase large subunit: ETR14_03570.
Step 4: 2-Dehydro-3-deoxy-D-gluconate <=> 2-Dehydro-3-deoxy-6-phospho-D-gluconate. ATP + 2-Dehydro-3-deoxy-D-gluconate <=> ADP + 2-Dehydro-3-deoxy-6-phospho-D-gluconate (R01541, EC 2.7.1.45). Catalysed by 2-dehydro-3-deoxygluconokinase: ETR14_05335.
Step 5: 2-Dehydro-3-deoxy-6-phospho-D-gluconate <=> Pyruvate + D-Glyceraldehyde 3-phosphate. Reaction R05605 (eda), as in step 4 of module M00008.

Dimethylsulfoniopropionate (DMSP) degradation, demethylation pathway, DMSP => methanethiol (module M00990, partly present):
Step 1: S,S-Dimethyl-beta-propiothetin <=> 3-(Methylthio)propanoate. Reaction R10333.
Step 2: 3-(Methylthio)propanoate <=> 3-(Methylthio)propanoyl-CoA. ATP + 3-(Methylthio)propanoate + CoA <=> AMP + Diphosphate + 3-(Methylthio)propanoyl-CoA (R10820, EC 6.2.1.44). Catalysed by 3-(methylthio)propionyl---CoA ligase: ETR14_21700.
Step 3: 3-(Methylthio)propanoyl-CoA <=> 3-(Methylthio)acryloyl-CoA. 3-(Methylthio)propanoyl-CoA + Acceptor <=> 3-(Methylthio)acryloyl-CoA + Reduced acceptor (R11130, EC 1.3.99.41). Catalysed by 3-(methylsulfanyl)propanoyl-CoA dehydrogenase: ETR14_05720, ETR14_16720, ETR14_23180.
Step 4: 3-(Methylthio)acryloyl-CoA <=> Methanethiol + Acetaldehyde. Reaction R10936.

Further reactions:
* Acetyl-CoA <=> Malonyl-CoA. ATP + Acetyl-CoA + HCO3- <=> ADP + Orthophosphate + Malonyl-CoA (R00742, EC 6.4.1.2). Catalysed by acetyl-CoA carboxylase, biotin carboxylase subunit: accC (ETR14_19960); acetyl-CoA carboxylase carboxyl transferase subunit alpha: ETR14_21775; acetyl-CoA carboxylase carboxyl transferase subunit beta: ETR14_21560; acetyl-CoA carboxylase biotin carboxyl carrier protein: accB (ETR14_19965).
* 3-Hydroxypropionyl-CoA <=> Propenoyl-CoA. 3-Hydroxypropionyl-CoA <=> Propenoyl-CoA + H2O (R03045, EC 4.2.1.17). Catalysed by enoyl-CoA hydratase: ETR14_00805.
* Crotonoyl-CoA <=> (S)-3-Hydroxybutanoyl-CoA. (S)-3-Hydroxybutanoyl-CoA <=> Crotonoyl-CoA + H2O (R03026, EC 4.2.1.17). Catalysed by enoyl-CoA hydratase: ETR14_00805.
* (S)-3-Hydroxybutanoyl-CoA <=> Acetoacetyl-CoA. (S)-3-Hydroxybutanoyl-CoA + NAD+ <=> Acetoacetyl-CoA + NADH + H+ (R01975, EC 1.1.1.35). Catalysed by 3-hydroxyacyl-CoA dehydrogenase: ETR14_16715, ETR14_18540.
* 2-Hydroxymuconate <=> gamma-Oxalocrotonate (R03966, EC 5.3.2.6). Catalysed by 4-oxalocrotonate tautomerase: ETR14_08285, ETR14_22915.
* 2-Hydroxy-2,4-pentadienoate <=> 4-Hydroxy-2-oxopentanoate. 2-Hydroxy-2,4-pentadienoate + H2O <=> 4-Hydroxy-2-oxopentanoate (R02601, EC 4.2.1.80). Catalysed by 2-keto-4-pentenoate hydratase: ETR14_05390.
* 2-Hydroxy-5-methyl-cis,cis-muconate <=> 2-Oxo-5-methyl-cis-muconate (R05389, EC 5.3.2.6). Catalysed by 4-oxalocrotonate tautomerase: ETR14_08285, ETR14_22915.
* Oxaloacetate + Acetyl-CoA <=> Citrate. Citrate + CoA <=> Acetyl-CoA + H2O + Oxaloacetate (R00351, EC 2.3.3.1). Catalysed by citrate synthase: ETR14_22665.
* Isocitrate <=> Oxalosuccinate. Isocitrate + NADP+ <=> Oxalosuccinate + NADPH + H+ (R01899, EC 1.1.1.42). Catalysed by isocitrate dehydrogenase: ETR14_24805.
* Oxalosuccinate <=> 2-Oxoglutarate. Oxalosuccinate <=> 2-Oxoglutarate + CO2 (R00268, EC 1.1.1.42). Catalysed by isocitrate dehydrogenase: ETR14_24805.
* 2-Oxoglutarate <=> L-Glutamate. L-Glutamate + NADP+ + H2O <=> 2-Oxoglutarate + Ammonia + NADPH + H+ (R00248, EC 1.4.1.13). Catalysed by glutamate synthase (NADPH) large chain: gltB (ETR14_10235); glutamate synthase (NADPH) small chain: ETR14_10230.
* 5-Oxopentanoate <=> Glutarate. 5-Oxopentanoate + NAD+ + H2O <=> Glutarate + NADH + H+ (R02401, EC 1.2.1.20). Catalysed by succinate-semialdehyde dehydrogenase / glutarate-semialdehyde dehydrogenase: ETR14_25315.
* Glutaryl-CoA <=> Crotonoyl-CoA. Glutaryl-CoA + Electron-transferring flavoprotein <=> Crotonoyl-CoA + Reduced electron-transferring flavoprotein + CO2 (R02488, EC 1.3.8.6). Catalysed by glutaryl-CoA dehydrogenase: ETR14_24480.
* Delta1-Piperideine-2-carboxylate <=> L-Pipecolate. L-Pipecolate + NADP+ <=> Delta1-Piperideine-2-carboxylate + NADPH + H+ (R02203, EC 1.5.1.21). Catalysed by delta1-piperideine-2-carboxylate reductase: ETR14_21105.
* trans-Cinnamate <=> cis-3-(3-Carboxyethenyl)-3,5-cyclohexadiene-1,2-diol. trans-Cinnamate + Oxygen + NADH + H+ <=> cis-3-(3-Carboxyethenyl)-3,5-cyclohexadiene-1,2-diol + NAD+ (R06783, EC 1.14.12.19). Catalysed by 3-phenylpropionate/trans-cinnamate dioxygenase ferredoxin reductase component: ETR14_09500.
* trans-3-Hydroxycinnamate <=> trans-2,3-Dihydroxycinnamate. trans-3-Hydroxycinnamate + Oxygen + NADH + H+ <=> trans-2,3-Dihydroxycinnamate + H2O + NAD+ (R06787, EC 1.14.13.127). Catalysed by 3-(3-hydroxy-phenyl)propionate hydroxylase: ETR14_17440.
* Acetate <=> Acetyl-CoA. ATP + Acetate + CoA <=> AMP + Diphosphate + Acetyl-CoA (R00235, EC 6.2.1.1). Catalysed by acetyl-CoA synthetase: acs (ETR14_21365).
* 10-Formyltetrahydrofolate <=> 5,10-Methenyltetrahydrofolate. 5,10-Methenyltetrahydrofolate + H2O <=> 10-Formyltetrahydrofolate + H+ (R01655, EC 3.5.4.9). Catalysed by methylenetetrahydrofolate dehydrogenase (NADP+) / methenyltetrahydrofolate cyclohydrolase: folD (ETR14_12390).
* 5,10-Methenyltetrahydrofolate <=> 5,10-Methylenetetrahydrofolate. 5,10-Methylenetetrahydrofolate + NADP+ <=> 5,10-Methenyltetrahydrofolate + NADPH (R01220, EC 1.5.1.5). Catalysed by methylenetetrahydrofolate dehydrogenase (NADP+) / methenyltetrahydrofolate cyclohydrolase: folD.
* 5,10-Methylenetetrahydrofolate <=> 5-Methyltetrahydrofolate. 5-Methyltetrahydrofolate + NAD+ <=> 5,10-Methylenetetrahydrofolate + NADH + H+ (R07168, EC 1.5.1.54). Catalysed by methylenetetrahydrofolate reductase (NADH): ETR14_14905.
* (2R)-3-Sulfolactate <=> 3-Sulfopyruvate. (2R)-3-Sulfolactate + NAD+ <=> 3-Sulfopyruvate + NADH + H+ (R07136, EC 1.1.1.37). Catalysed by malate dehydrogenase: mdh.
* D-Galactonate <=> 2-Dehydro-3-deoxy-D-galactonate. D-Galactonate <=> 2-Dehydro-3-deoxy-D-galactonate + H2O (R03033, EC 4.2.1.6). Catalysed by galactonate dehydratase: dgoD (ETR14_18270).
* L-Aspartate <=> 4-Phospho-L-aspartate. ATP + L-Aspartate <=> ADP + 4-Phospho-L-aspartate (R00480, EC 2.7.2.4). Catalysed by aspartate kinase: ETR14_03390.
* 4-Phospho-L-aspartate <=> L-Aspartate 4-semialdehyde. L-Aspartate 4-semialdehyde + Orthophosphate + NADP+ <=> 4-Phospho-L-aspartate + NADPH + H+ (R02291, EC 1.2.1.11). Catalysed by aspartate-semialdehyde dehydrogenase: ETR14_20560.
* 2-Hydroxy-5-carboxymethylmuconate semialdehyde <=> 5-Carboxymethyl-2-hydroxymuconate. 2-Hydroxy-5-carboxymethylmuconate semialdehyde + NAD+ + H2O <=> 5-Carboxymethyl-2-hydroxymuconate + NADH + H+ (R04418, EC 1.1.1.312). Catalysed by 2-hydroxy-4-carboxymuconate semialdehyde hemiacetal dehydrogenase: ETR14_07920.
* 2,3-Dihydroxy-p-cumate <=> 2-Hydroxy-3-carboxy-6-oxo-7-methylocta-2,4-dienoate. 2,3-Dihydroxy-p-cumate + Oxygen <=> 2-Hydroxy-3-carboxy-6-oxo-7-methylocta-2,4-dienoate (R05248, EC 1.13.11.-). Catalysed by 2,3-dihydroxy-p-cumate/2,3-dihydroxybenzoate 3,4-dioxygenase: ETR14_17450.
* L-Ribulose 5-phosphate <=> D-Xylulose 5-phosphate (R05850, EC 5.1.3.4). Catalysed by L-ribulose-5-phosphate 4-epimerase: ETR14_05560.
* 3-Oxopropanoate <=> Acetyl-CoA. 3-Oxopropanoate + CoA + NAD+ <=> Acetyl-CoA + CO2 + NADH + H+ (R00705, EC 1.2.1.18, 1.2.1.27). Catalysed by malonate-semialdehyde dehydrogenase (acetylating) / methylmalonate-semialdehyde dehydrogenase: ETR14_00785.
* 3-Oxopropanoate <=> Acetyl-CoA. 3-Oxopropanoate + CoA + NADP+ <=> Acetyl-CoA + CO2 + NADPH + H+ (R00706, EC 1.2.1.18). Catalysed by malonate-semialdehyde dehydrogenase (acetylating) / methylmalonate-semialdehyde dehydrogenase: ETR14_00785.
* D-Fructose 6-phosphate <=> D-Fructose 1,6-bisphosphate. ATP + D-Fructose 6-phosphate <=> ADP + D-Fructose 1,6-bisphosphate (R00756, EC 2.7.1.11). Catalysed by ATP-dependent phosphofructokinase / diphosphate-dependent phosphofructokinase: ETR14_10665.
* Oxaloacetate <=> Phosphoenolpyruvate. ATP + Oxaloacetate <=> ADP + Phosphoenolpyruvate + CO2 (R00341, EC 4.1.1.49). Catalysed by phosphoenolpyruvate carboxykinase (ATP): ETR14_23555.
* cis,cis-Muconate <=> (S)-5-Oxo-2,5-dihydrofuran-2-acetate (R06989, EC 5.5.1.1). Catalysed by muconate cycloisomerase: ETR14_03325.
* (Z)-But-2-ene-1,2,3-tricarboxylate <=> (2S,3R)-3-Hydroxybutane-1,2,3-tricarboxylate. (2S,3R)-3-Hydroxybutane-1,2,3-tricarboxylate <=> (Z)-But-2-ene-1,2,3-tricarboxylate + H2O (R04425, EC 4.2.1.99). Catalysed by aconitate hydratase A / 2-methylisocitrate dehydratase: acnA.
* Acetaldehyde <=> Acetate. Acetaldehyde + NAD+ + H2O <=> Acetate + NADH + H+ (R00710, EC 1.2.1.3). Catalysed by aldehyde dehydrogenase (NAD+): ETR14_02160.
* Glycolate <=> Glyoxylate. Glycolate + NAD+ <=> Glyoxylate + NADH + H+ (R00717, EC 1.1.1.26). Catalysed by glyoxylate reductase: ETR14_00645.
* Fumarate + Acetoacetate <=> 4-Fumarylacetoacetate. Acetoacetate + Fumarate <=> 4-Fumarylacetoacetate + H2O (R01364, EC 3.7.1.2). Catalysed by fumarylacetoacetate (FAA) hydrolase: ETR14_00780.
* (S)-Malate <=> Glyoxylate. (S)-Malate + CoA <=> Acetyl-CoA + H2O + Glyoxylate (R00472, EC 2.3.3.9). Catalysed by malate synthase: ETR14_02195.
* Pyruvate <=> Phosphoenolpyruvate. ATP + Pyruvate <=> ADP + Phosphoenolpyruvate (R00200, EC 2.7.1.40). Catalysed by pyruvate kinase: pyk (ETR14_11875).
* Pyruvate <=> Acetyl-CoA. Pyruvate + CoA + NAD+ <=> Acetyl-CoA + CO2 + NADH + H+ (R00209, EC 1.2.1.104). Catalysed by pyruvate dehydrogenase E1 component subunit alpha: pdhA (ETR14_24605); pyruvate dehydrogenase E1 component subunit beta: ETR14_24600; pyruvate dehydrogenase E1 component: ETR14_01555; dihydrolipoyl dehydrogenase: lpdA (ETR14_14955), lpdA (ETR14_15090); pyruvate dehydrogenase E2 component (dihydrolipoyllysine-residue acetyltransferase): ETR14_15080.
* Succinate semialdehyde <=> Succinate. Succinate semialdehyde + NAD+ + H2O <=> Succinate + NADH + H+ (R00713, EC 1.2.1.16). Catalysed by succinate-semialdehyde dehydrogenase / glutarate-semialdehyde dehydrogenase: ETR14_25315.
* Succinate semialdehyde <=> Succinate. Succinate semialdehyde + NADP+ + H2O <=> Succinate + NADPH + H+ (R00714, EC 1.2.1.16, 1.2.1.79). Catalysed by succinate-semialdehyde dehydrogenase / glutarate-semialdehyde dehydrogenase: ETR14_25315.
* 3-Methyl-cis,cis-hexadienedioate <=> 3-Methylmuconolactone (R09229, EC 5.5.1.1). Catalysed by muconate cycloisomerase: ETR14_03325.
* L-Glutamate <=> L-Glutamine. 2 L-Glutamate + NADP+ <=> L-Glutamine + 2-Oxoglutarate + NADPH + H+ (R00114, EC 1.4.1.13). Catalysed by glutamate synthase (NADPH) large chain: gltB; glutamate synthase (NADPH) small chain: ETR14_10230.
* L-Glutamate <=> 2-Oxoglutarate. L-Glutamate + NAD+ + H2O <=> 2-Oxoglutarate + Ammonia + NADH + H+ (R00243, EC 1.4.1.2). Catalysed by glutamate dehydrogenase: ETR14_13550.
* 2-Oxoglutarate <=> Succinyl-CoA. 2-Oxoglutarate + CoA + NAD+ <=> Succinyl-CoA + CO2 + NADH + H+ (R08549, EC 1.2.1.105). Catalysed by 2-oxoglutarate dehydrogenase E1 component: ETR14_14965; dihydrolipoyl dehydrogenase: lpdA; 2-oxoglutarate dehydrogenase E2 component (dihydrolipoamide succinyltransferase): ETR14_00295, odhB (ETR14_14960).
* L-Glutamate <=> L-Glutamyl-tRNA(Glu). tRNA(Glu) + L-Glutamate + ATP <=> L-Glutamyl-tRNA(Glu) + Diphosphate + AMP (R05578, EC 6.1.1.17). Catalysed by glutamyl-tRNA synthetase: ETR14_10905, ETR14_22670.
* 5-Aminolevulinate <=> Porphobilinogen. 2 5-Aminolevulinate <=> Porphobilinogen + 2 H2O (R00036, EC 4.2.1.24). Catalysed by porphobilinogen synthase: hemB (ETR14_02115).
